AGORA2 Acinetobacter johnsonii CIP 64 6: Fructose and mannose metabolism
Organism: Acinetobacter johnsonii CIP 64 6
10 reactions and 14 genes.

- ATP + Erythritol <-> ADP + D-Erythritol 4-phosphate in the cytosol. ATP:erythritol 4-phosphotransferase, encoded by WP_004694833.1 or F986_RS10545.
- D-Fructose 1-phosphate <-> Dihydroxyacetone phosphate + D-Glyceraldehyde in the cytosol. D-Fructose 1-Phosphate D-Glyceraldehyde-3-Phosphate-Lyase (EC 4.1.2.13), encoded by F986_RS16230.
- ATP + D-Glyceraldehyde -> ADP + Glyceraldehyde 3-phosphate + H+ in the cytosol. Triokinase (EC 2.7.1.28), encoded by F986_RS04285.
- ATP + L-fucose -> ADP + L-Fucose 1-phosphate + H+ in the cytosol. Fucokinase (EC 2.7.1.52), encoded by WP_004684343.1 or F986_RS00570.
- GDP + H+ + D-Mannose 1-phosphate -> GDP-alpha-D-mannose(2-) + phosphate in the cytosol. Mannose-1-Phosphate Guanylyltransferase (GDP) (EC 2.7.7.22), encoded by F986_RS00325 or F986_RS00325.
- D-Mannose 1-phosphate <-> D-Mannose 6-phosphate in the cytosol. Phosphomannomutase (EC 5.4.2.8), encoded by F986_RS00360 or F986_RS10670.
- D-Mannose 6-phosphate <-> D-Fructose 6-phosphate in the cytosol. Mannose-6-Phosphate Isomerase (EC 5.3.1.8), encoded by F986_RS00325.
- ADP + D-Fructose 6-phosphate <-> AMP + D-Fructose 1,6-bisphosphate + H+ in the cytosol. ADP:D-fructose-6-phosphate 1-phosphotransferase, encoded by F986_RS15370.
- H2O + NAD+ + Salicylaldehyde <-> 2 H+ + NADH + Salicylic acid, o-Hydroxybenzoic acid in the cytosol. salicylaldehyde:NAD+ oxidoreductase, encoded by WP_004692521.1 or F986_RS04360.
- D-glucose <-> D-Fructose in the cytosol. xylose isomerase (EC 5.3.1.5), encoded by F986_RS00345 or WP_004684260.1.

Genes: F986_RS15370, WP_004694833.1, F986_RS10545, F986_RS16230, WP_004684343.1, F986_RS00570, F986_RS00325, F986_RS00360, F986_RS10670, WP_004692521.1, F986_RS04360, F986_RS04285, F986_RS00345, WP_004684260.1